One subsystem of v4.1.2 (Halion1/dFBA-Y.lipo), a genome-scale metabolic model of Yarrowia lipolytica: 83 reactions and 24 genes.

reaction | equation | compartment | EC | gene rule | PMID
acetyl-CoA C-acyltransferase (palmitoyl-CoA) | 3-oxooctadecanoyl-CoA + CoA => acetyl-CoA + palmitoyl-CoA | peroxisome | 2.3.1.16 | YALI0E18568g | -
carnitine O-acetyltransferase | (R)-carnitine + acetyl-CoA => CoA + O-acetylcarnitine | peroxisome | 2.3.1.7 | YALI0B10340g | -
acyl-CoA oxidase (hexadecanoyl-CoA) | oxygen + palmitoyl-CoA => hexadec-2-enoyl-CoA + hydrogen peroxide | peroxisome | 1.3.3.6 | YALI0D24750g | -
fatty-acid--CoA ligase (hexadecanoate) | ATP + CoA + palmitate <=> AMP + palmitoyl-CoA + diphosphate | peroxisome | 6.2.1.3 | YALI0E16016g | -
acetyl-CoA C-acyltransferase (tetracosanoyl-CoA) | 3-oxohexacosanoyl-CoA + CoA => acetyl-CoA + tetracosanoyl-CoA | peroxisome | 2.3.1.16 | YALI0E18568g | -
acyl-CoA oxidase (tetracosanoyl-CoA) | oxygen + tetracosanoyl-CoA => hydrogen peroxide + trans-tetracos-2-enoyl-CoA | peroxisome | 1.3.3.6 | YALI0E32835g or YALI0E06567g or YALI0D24750g or YALI0C23859g or YALI0E27654g or YALI0F10857g | 12697341
acetyl-CoA C-acyltransferase (myristoyl-CoA) | 3-oxopalmitoyl-CoA + CoA => acetyl-CoA + myristoyl-CoA | peroxisome | 2.3.1.16 | YALI0E18568g | -
acyl-CoA oxidase (tetradecanoyl-CoA) | myristoyl-CoA + oxygen => hydrogen peroxide + trans-tetradec-2-enoyl-CoA | peroxisome | 1.3.3.6 | YALI0D24750g | -
fatty-acid--CoA ligase (tetradecanoate) | ATP + CoA + myristate <=> AMP + myristoyl-CoA + diphosphate | peroxisome | 6.2.1.3 | YALI0E16016g | -
acetyl-CoA C-acyltransferase (lauroyl-CoA) | 3-oxotetradecanoyl-CoA + CoA => acetyl-CoA + lauroyl-CoA | peroxisome | 2.3.1.16 | YALI0E18568g | -
acyl-CoA oxidase (dodecanoyl-CoA) | lauroyl-CoA + oxygen => hydrogen peroxide + trans-dodec-2-enoyl-CoA | peroxisome | 1.3.3.6 | YALI0D24750g | -
fatty-acid--CoA ligase (dodecanoate) | ATP + CoA + laurate <=> AMP + lauroyl-CoA + diphosphate | peroxisome | 6.2.1.3 | YALI0E16016g | -
acetyl-CoA C-acyltransferase (octanoyl-CoA) | 3-oxodecanoyl-CoA + CoA => acetyl-CoA + octanoyl-CoA | peroxisome | 2.3.1.16 | YALI0E18568g | -
fatty-acid--CoA ligase (octanoate) | ATP + CoA + octanoate <=> AMP + octanoyl-CoA + diphosphate | peroxisome | 6.2.1.3 | YALI0E16016g | -
acyl-CoA oxidase (octanoyl-CoA) | octanoyl-CoA + oxygen => hydrogen peroxide + trans-oct-2-enoyl-CoA | peroxisome | 1.3.3.6 | YALI0D24750g or YALI0D27654g or YALI0C23859g | 12697341
acetyl-CoA C-acyltransferase (decanoyl-CoA) | 3-oxolauroyl-CoA + CoA => acetyl-CoA + decanoyl-CoA | peroxisome | 2.3.1.16 | YALI0E18568g | -
acyl-CoA oxidase (decanoyl-CoA) | decanoyl-CoA + oxygen => hydrogen peroxide + trans-dec-2-enoyl-CoA | peroxisome | 1.3.3.6 | YALI0D24750g | -
fatty-acid--CoA ligase (decanoate) | ATP + CoA + decanoate <=> AMP + decanoyl-CoA + diphosphate | peroxisome | 6.2.1.3 | YALI0E16016g | -
alanine glyoxylate aminotransferase | glyoxylate + L-alanine => L-glycine + pyruvate | cytoplasm | 2.6.1.44 | YALI0E16643g | -
carnitine O-acetyltransferase | (R)-carnitine + acetyl-CoA => CoA + O-acetylcarnitine | cytoplasm | 2.3.1.7 | YALI0F21197g | 11329169
carnitine O-acetyltransferase | CoA + O-acetylcarnitine => (R)-carnitine + acetyl-CoA | mitochondrion | 2.3.1.7 | YALI0B10340g | -
catalase | 2 hydrogen peroxide => 2 H2O + oxygen | cytoplasm | 1.11.1.6 | YALI0E34265g or YALI0E34749g or YALI0F30987g | 3536508
catalase | 2 hydrogen peroxide => 2 H2O + oxygen | peroxisome | 1.11.1.6 | YALI0E34265g or YALI0E34749g or YALI0F30987g | 9931255
isocitrate dehydrogenase (NADP) | isocitrate + NADP(+) => 2-oxoglutarate + CO2 + NADPH | cytoplasm | 1.1.1.42 | YALI0F04095g | 9175438
mevalonate kinase (atp) | (R)-mevalonate + ATP => (R)-5-phosphomevalonic acid + ADP + H+ | cytoplasm | 2.7.1.36 | YALI0B16038g | -
mevalonate kinase (ctp) | (R)-mevalonate + CTP => (R)-5-phosphomevalonic acid + CDP + H+ | cytoplasm | 2.7.1.36 | YALI0B16038g | -
mevalonate kinase (gtp) | (R)-mevalonate + GTP => (R)-5-phosphomevalonic acid + GDP + H+ | cytoplasm | 2.7.1.36 | YALI0B16038g | -
mevalonate kinase (UTP) | (R)-mevalonate + UTP => (R)-5-phosphomevalonic acid + H+ + UDP | cytoplasm | 2.7.1.36 | YALI0B16038g | -
NAD diphosphatase | H2O + NAD => AMP + 2 H+ + NMN | peroxisome | 3.6.1.22 | YALI0F08283g | -
isocitrate dehydrogenase | isocitrate + NADP(+) => 2-oxoglutarate + CO2 + NADPH | mitochondrion | 1.1.1.42 | YALI0F04095g | 1989987, 8099357
fatty-acid--CoA ligase (dodecanoate), ER membrane | CoA + ATP + laurate <=> lauroyl-CoA + AMP + diphosphate | endoplasmic reticulum membrane | 6.2.1.3 | YALI0D17864g | 22345606
fatty-acid--CoA ligase (tetradecanoate), ER membrane | CoA + ATP + myristate <=> myristoyl-CoA + AMP + diphosphate | endoplasmic reticulum membrane | 6.2.1.3 | YALI0D17864g | 22345606
fatty-acid--CoA ligase (hexadecanoate), ER membrane | CoA + ATP + palmitate <=> palmitoyl-CoA + AMP + diphosphate | endoplasmic reticulum membrane | 6.2.1.3 | YALI0D17864g | 22345606
fatty-acid--CoA ligase (hexadecenoate), ER membrane | CoA + ATP + palmitoleate <=> palmitoleoyl-CoA + AMP + diphosphate | endoplasmic reticulum membrane | 6.2.1.3 | YALI0D17864g | 22345606
fatty-acid--CoA ligase (octadecanoate), ER membrane | CoA + ATP + stearate <=> stearoyl-CoA + AMP + diphosphate | endoplasmic reticulum membrane | 6.2.1.3 | YALI0D17864g | 22345606
fatty-acid--CoA ligase (octadecenoate), ER membrane | CoA + ATP + oleate <=> oleoyl-CoA + AMP + diphosphate | endoplasmic reticulum membrane | 6.2.1.3 | YALI0D17864g | 22345606
fatty-acid--CoA ligase (dodecanoate), lipid particle | CoA + ATP + laurate <=> diphosphate + AMP + lauroyl-CoA | lipid particle | 6.2.1.3 | YALI0D17864g | 22345606
fatty-acid--CoA ligase (tetradecanoate), lipid particle | CoA + ATP + myristate <=> diphosphate + AMP + myristoyl-CoA | lipid particle | 6.2.1.3 | YALI0D17864g | 22345606
fatty-acid--CoA ligase (hexadecanoate), lipid particle | CoA + ATP + palmitate <=> diphosphate + AMP + palmitoyl-CoA | lipid particle | 6.2.1.3 | YALI0D17864g | 22345606
fatty-acid--CoA ligase (hexadecenoate), lipid particle | CoA + ATP + palmitoleate <=> diphosphate + AMP + palmitoleoyl-CoA | lipid particle | 6.2.1.3 | YALI0D17864g | 22345606
fatty-acid--CoA ligase (octadecanoate), lipid particle | CoA + ATP + stearate <=> diphosphate + AMP + stearoyl-CoA | lipid particle | 6.2.1.3 | YALI0D17864g | 22345606
fatty-acid--CoA ligase (octadecenoate), lipid particle | CoA + ATP + oleate <=> diphosphate + AMP + oleoyl-CoA | lipid particle | 6.2.1.3 | YALI0D17864g | 22345606
fatty-acid--CoA ligase (arachidate), cell envelope | ATP + CoA + arachidate <=> AMP + diphosphate + icosanoyl-CoA | cell envelope | 6.2.1.3 | YALI0D17864g | 22345606
fatty-acid--CoA ligase (behenate), cell envelope | ATP + CoA + behenate <=> AMP + diphosphate + docosanoyl-CoA | cell envelope | 6.2.1.3 | YALI0D17864g | 22345606
fatty-acid--CoA ligase (lignoceric acid), cell envelope | ATP + CoA + lignoceric acid <=> AMP + diphosphate + tetracosanoyl-CoA | cell envelope | 6.2.1.3 | YALI0D17864g | 22345606
fatty-acid--CoA ligase (cerotic acid), cell envelope | ATP + CoA + cerotic acid <=> AMP + diphosphate + hexacosanoyl-CoA | cell envelope | 6.2.1.3 | YALI0D17864g | 22345606
fatty acyl-CoA transport via ABC system (C12:0) | ATP [cytoplasm] + H2O [cytoplasm] + lauroyl-CoA [cytoplasm] => ADP [cytoplasm] + H+ [cytoplasm] + lauroyl-CoA [peroxisome] + phosphate [cytoplasm] | several | - | YALI0D04246g and YALI0A06655g | 17010456
fatty acyl-CoA transport via ABC system (C14:0) | ATP [cytoplasm] + H2O [cytoplasm] + myristoyl-CoA [cytoplasm] => ADP [cytoplasm] + H+ [cytoplasm] + myristoyl-CoA [peroxisome] + phosphate [cytoplasm] | several | - | YALI0D04246g and YALI0A06655g | 17010456
fatty acyl-CoA transport via ABC system (C16:0) | ATP [cytoplasm] + H2O [cytoplasm] + palmitoyl-CoA [cytoplasm] => ADP [cytoplasm] + H+ [cytoplasm] + palmitoyl-CoA [peroxisome] + phosphate [cytoplasm] | several | - | YALI0D04246g and YALI0A06655g | 17010456
fatty acyl-CoA transport via ABC system (C16:1) | ATP [cytoplasm] + H2O [cytoplasm] + palmitoleoyl-CoA [cytoplasm] => ADP [cytoplasm] + H+ [cytoplasm] + phosphate [cytoplasm] + palmitoleoyl-CoA [peroxisome] | several | - | YALI0D04246g and YALI0A06655g | 17010456
acyl-CoA oxidase (palmitoleoyl-CoA) | oxygen + palmitoleoyl-CoA => hydrogen peroxide + trans-2,cis-9-hexadecadienoyl-CoA | peroxisome | 1.3.3.6 | YALI0E32835g or YALI0E06567g or YALI0D24750g or YALI0C23859g or YALI0E27654g or YALI0F10857g | 12697341
fatty acyl-CoA transport via ABC system (C18:0) | ATP [cytoplasm] + H2O [cytoplasm] + stearoyl-CoA [cytoplasm] => ADP [cytoplasm] + H+ [cytoplasm] + phosphate [cytoplasm] + stearoyl-CoA [peroxisome] | several | - | YALI0D04246g and YALI0A06655g | 17010456
acyl-CoA oxidase (octadecanoyl-CoA) | oxygen + stearoyl-CoA => hydrogen peroxide + trans-octadec-2-enoyl-CoA | peroxisome | 1.3.3.6 | YALI0D24750g | -
fatty acyl-CoA transport via ABC system (C18:1) | ATP [cytoplasm] + H2O [cytoplasm] + oleoyl-CoA [cytoplasm] => ADP [cytoplasm] + H+ [cytoplasm] + oleoyl-CoA [peroxisome] + phosphate [cytoplasm] | several | - | YALI0D04246g and YALI0A06655g | 17010456
acyl-CoA oxidase (oleoyl-CoA) | oleoyl-CoA + oxygen => hydrogen peroxide + trans-2,cis-9-octadecadienoyl-CoA | peroxisome | 1.3.3.6 | YALI0E32835g or YALI0E06567g or YALI0D24750g or YALI0C23859g or YALI0E27654g or YALI0F10857g | 12697341
fatty acyl-CoA transport via ABC system (C20:0) | ATP [cytoplasm] + H2O [cytoplasm] + icosanoyl-CoA [cytoplasm] => ADP [cytoplasm] + H+ [cytoplasm] + phosphate [cytoplasm] + icosanoyl-CoA [peroxisome] | several | - | YALI0D04246g and YALI0A06655g | 17010456
acyl-CoA oxidase (icosanoyl-CoA) | oxygen + icosanoyl-CoA => hydrogen peroxide + trans-icos-2-enoyl-CoA | peroxisome | 1.3.3.6 | YALI0E32835g or YALI0E06567g or YALI0D24750g or YALI0C23859g or YALI0E27654g or YALI0F10857g | 12697341
fatty acyl-CoA transport via ABC system (C22:0) | ATP [cytoplasm] + H2O [cytoplasm] + docosanoyl-CoA [cytoplasm] => ADP [cytoplasm] + H+ [cytoplasm] + phosphate [cytoplasm] + docosanoyl-CoA [peroxisome] | several | - | YALI0D04246g and YALI0A06655g | 17010456
acyl-CoA oxidase (docosanoyl-CoA) | oxygen + docosanoyl-CoA => hydrogen peroxide + trans-docos-2-enoyl-CoA | peroxisome | 1.3.3.6 | YALI0E32835g or YALI0E06567g or YALI0D24750g or YALI0C23859g or YALI0E27654g or YALI0F10857g | 12697341
fatty acyl-CoA transport via ABC system (C24:0) | ATP [cytoplasm] + H2O [cytoplasm] + tetracosanoyl-CoA [cytoplasm] => ADP [cytoplasm] + H+ [cytoplasm] + phosphate [cytoplasm] + tetracosanoyl-CoA [peroxisome] | several | - | YALI0D04246g and YALI0A06655g | 17010456
fatty acyl-CoA transport via ABC system (C26:0) | ATP [cytoplasm] + H2O [cytoplasm] + hexacosanoyl-CoA [cytoplasm] => ADP [cytoplasm] + H+ [cytoplasm] + hexacosanoyl-CoA [peroxisome] + phosphate [cytoplasm] | several | - | YALI0D04246g and YALI0A06655g | 17010456
acyl-CoA oxidase (hexacosanoyl-CoA) | hexacosanoyl-CoA + oxygen => hydrogen peroxide + trans-hexacos-2-enoyl-CoA | peroxisome | 1.3.3.6 | YALI0D24750g | -
acetyl-CoA C-acyltransferase (acetyl-CoA) | CoA + acetoacetyl-CoA => 2 acetyl-CoA | peroxisome | 2.3.1.16 | YALI0E18568g | 12697341
acetyl-CoA C-acyltransferase (butanoyl-CoA) | CoA + 3-oxohexanoyl-CoA => acetyl-CoA + butanoyl-CoA | peroxisome | 2.3.1.16 | YALI0E18568g | 12697341
acyl-CoA oxidase (butanoyl-CoA) | oxygen + butanoyl-CoA => hydrogen peroxide + trans-but-2-enoyl-CoA | peroxisome | 1.3.3.6 | YALI0D24750g or YALI0D27654g or YALI0C23859g | 12697341
acetyl-CoA C-acyltransferase (hexanoyl-CoA) | CoA + 3-oxooctanoyl-CoA => acetyl-CoA + hexanoyl-CoA | peroxisome | 2.3.1.16 | YALI0E18568g | 12697341
acyl-CoA oxidase (hexanoyl-CoA) | oxygen + hexanoyl-CoA => hydrogen peroxide + trans-hex-2-enoyl-CoA | peroxisome | 1.3.3.6 | YALI0D24750g or YALI0D27654g or YALI0C23859g | 12697341
acetyl-CoA C-acyltransferase (stearoyl-CoA) | CoA + 3-oxoicosanoyl-CoA => acetyl-CoA + stearoyl-CoA | peroxisome | 2.3.1.16 | YALI0E18568g | 12697341
acetyl-CoA C-acyltransferase (icosanoyl-CoA) | CoA + 3-oxodocosanoyl-CoA => acetyl-CoA + icosanoyl-CoA | peroxisome | 2.3.1.16 | YALI0E18568g | 12697341
acetyl-CoA C-acyltransferase (docosanoyl-CoA) | CoA + 3-oxotetracosanoyl-CoA => acetyl-CoA + docosanoyl-CoA | peroxisome | 2.3.1.16 | YALI0E18568g | 12697341
acetyl-CoA C-acyltransferase (cis-tetradec-7-enoyl-CoA) | CoA + 3-oxo-cis-hexadec-9-enoyl-CoA => acetyl-CoA + cis-tetradec-7-enoyl-CoA | peroxisome | 2.3.1.16 | YALI0E18568g | 12697341
acyl-CoA oxidase (cis-tetradec-7-enoyl-CoA) | oxygen + cis-tetradec-7-enoyl-CoA => hydrogen peroxide + trans-2,cis-7-tetradecadienoyl-CoA | peroxisome | 1.3.3.6 | YALI0E32835g or YALI0E06567g or YALI0D24750g or YALI0C23859g or YALI0E27654g or YALI0F10857g | 12697341
acetyl-CoA C-acyltransferase (cis-dodec-5-enoyl-CoA) | CoA + 3-oxo-cis-tetradec-7-enoyl-CoA => acetyl-CoA + cis-dodec-5-enoyl-CoA | peroxisome | 2.3.1.16 | YALI0E18568g | 12697341
acyl-CoA oxidase (cis-dodec-5-enoyl-CoA) | oxygen + cis-dodec-5-enoyl-CoA => hydrogen peroxide + trans-2,cis-5-dodecadienoyl-CoA | peroxisome | 1.3.3.6 | YALI0E32835g or YALI0E06567g or YALI0D24750g or YALI0C23859g or YALI0E27654g or YALI0F10857g | 12697341
acetyl-CoA C-acyltransferase (cis-dec-3-enoyl-CoA) | CoA + 3-oxo-cis-dodec-5-enoyl-CoA => acetyl-CoA + cis-dec-3-enoyl-CoA | peroxisome | 2.3.1.16 | YALI0E18568g | 12697341
acetyl-CoA C-acyltransferase (cis-hexadec-7-enoyl-CoA) | CoA + 3-oxo-cis-octadec-9-enoyl-CoA => acetyl-CoA + cis-hexadec-7-enoyl-CoA | peroxisome | 2.3.1.16 | YALI0E18568g | 12697341
acyl-CoA oxidase (cis-hexadec-7-enoyl-CoA) | oxygen + cis-hexadec-7-enoyl-CoA => hydrogen peroxide + trans-2,cis-7-hexadecadienoyl-CoA | peroxisome | 1.3.3.6 | YALI0E32835g or YALI0E06567g or YALI0D24750g or YALI0C23859g or YALI0E27654g or YALI0F10857g | 12697341
acetyl-CoA C-acyltransferase (cis-tetradec-5-enoyl-CoA) | CoA + 3-oxo-cis-hexadec-7-enoyl-CoA => acetyl-CoA + cis-tetradec-5-enoyl-CoA | peroxisome | 2.3.1.16 | YALI0E18568g | 12697341
acyl-CoA oxidase (cis-tetradec-5-enoyl-CoA) | oxygen + cis-tetradec-5-enoyl-CoA => hydrogen peroxide + trans-2,cis-5-tetradecadienoyl-CoA | peroxisome | 1.3.3.6 | YALI0E32835g or YALI0E06567g or YALI0D24750g or YALI0C23859g or YALI0E27654g or YALI0F10857g | 12697341
acetyl-CoA C-acyltransferase (cis-dodec-3-enoyl-CoA) | CoA + 3-oxo-cis-tetradec-5-enoyl-CoA => acetyl-CoA + cis-dodec-3-enoyl-CoA | peroxisome | 2.3.1.16 | YALI0E18568g | 12697341
2,4-dienoyl-CoA reductase (trans-2,trans-4-dodecadienoyl-CoA) | H+ + NADPH + trans-2,trans-4-dodecadienoyl-CoA => NADP(+) + trans-dodec-3-enoyl-CoA | peroxisome | 1.3.1.34 | YALI0C03003g or YALI0D01694g or YALI0E14322g | 12697341
isocitrate dehydrogenase (NADP+), peroxisomal | isocitrate + NADP(+) => 2-oxoglutarate + CO2 + NADPH | peroxisome | 1.1.1.42 | YALI0F04095g | 9175438
2,4-dienoyl-CoA reductase (trans-2,trans-4-tetradecadienoyl-CoA) | H+ + NADPH + trans-2,trans-4-tetradecadienoyl-CoA => NADP(+) + trans-tetradec-3-enoyl-CoA | peroxisome | 1.3.1.34 | YALI0C03003g or YALI0D01694g or YALI0E14322g | 12697341

Subsystem: Peroxisome